One subsystem of Lactobacillus plantarum WCFS1 SEED model (ModelSEED/ProjectNotebooks), a genome-scale metabolic model of Lactiplantibacillus plantarum WCFS1: 3 reactions and 3 genes.

1. Glycerol:NAD+ oxidoreductase, EC 1.1.1.1
   NAD + Glycerol <-> NADH + H+ + D-Glyceraldehyde  (cytosol)
   Genes: peg.2988

2. D-Glyceraldehyde:NAD+ oxidoreductase, EC 1.2.1.3
   H2O + NAD + D-Glyceraldehyde <-> NADH + 2 H+ + Glycerate  (cytosol)
   Genes: peg.38

3. ATP:(R)-glycerate 3-phosphotransferase, EC 2.7.1.31
   ATP + Glycerate <-> ADP + 3-Phosphoglycerate  (cytosol)
   Genes: peg.2661

Subsystem: Glycerolipid and Glycerophospholipid Metabolism in Bacteria